One subsystem of 1260.177 (emmamglass/PATHGENN), a genome-scale metabolic model of Finegoldia magna: 3 reactions and 3 genes.
The model file names no subsystems; reactions are grouped by the subsystem or pathway that their identifiers have in BiGG, VMH, KEGG or MetaCyc, so a group may be only a fragment of its pathway.
Gene identifiers with a prefix, such as fma:FMG_1194, appear to be sequence matches in KEGG and can belong to other species.

reaction | equation | compartment | EC | gene rule | PMID
ALAR | L-Alanine <=> D-Alanine | cytosol | 5.1.1.1 | fma:FMG_1194 | -
ALAALAr | 2 D-Alanine + ATP => ADP + Phosphate + H+ + Ala-Ala | cytosol | 6.3.2.4 | fma:FMG_0263 | -
D-Alanine:poly(ribitol phosphate) ligase (AMP-forming) | (Ribitol phosphate)n + ATP + D-Alanine <=> O-D-Alanyl-poly(ribitol phosphate) + PPi + AMP + H+ | cytosol | 6.1.1.13 | ppoy:RE92_23250 | -

Subsystem: D-Alanine metabolism